Metabolic pathways - Haliscomenobacter hydrossis (part 4 of 8)
KEGG pathway hhy01100
Organism: Haliscomenobacter hydrossis (Prokaryotes > Bacteria > Bacteroidota > Haliscomenobacter)
Derived from the reference map by orthology, which does not show that the pathway is active here.

Leucine degradation, leucine => acetoacetate + acetyl-CoA (module M00036, partly present)
8) (S)-3-Hydroxy-3-methylglutaryl-CoA <=> Acetoacetate. (S)-3-Hydroxy-3-methylglutaryl-CoA <=> Acetyl-CoA + Acetoacetate (R01360, EC 4.1.3.4). Catalysed by hydroxymethylglutaryl-CoA lyase: Halhy_6399.

Siroheme biosynthesis, glutamyl-tRNA => siroheme (module M00846, partly present)
1) L-Glutamyl-tRNA(Glu) <=> (S)-4-Amino-5-oxopentanoate. Reaction R04109 (Halhy_2780), as in step 2 of module M00121.
2) (S)-4-Amino-5-oxopentanoate <=> 5-Aminolevulinate. Reaction R02272 (Halhy_4539, Halhy_5452), as in step 3 of module M00121.
3) 5-Aminolevulinate <=> Porphobilinogen. Reaction R00036 (Halhy_4491), as in step 4 of module M00121.
4) Porphobilinogen <=> Hydroxymethylbilane. Reaction R00084 (Halhy_4711), as in step 5 of module M00121.
5) Hydroxymethylbilane <=> Uroporphyrinogen III. Reaction R03165 (Halhy_3583, Halhy_4712), as in step 6 of module M00121.
6) Uroporphyrinogen III <=> Precorrin 2. 2 S-Adenosyl-L-methionine + Uroporphyrinogen III <=> 2 S-Adenosyl-L-homocysteine + Precorrin 2 (R03194, EC 2.1.1.107). Catalysed by uroporphyrin-III C-methyltransferase: Halhy_4256, Halhy_5885.
7) Precorrin 2 <=> Sirohydrochlorin. Precorrin 2 + NAD+ <=> Sirohydrochlorin + NADH + H+ (R03947, EC 1.3.1.76). Catalysed by precorrin-2 dehydrogenase: Halhy_5886.
8) Sirohydrochlorin <=> Siroheme. Reaction R02864. No gene is listed for this step.

Riboflavin biosynthesis, plants and bacteria, GTP => riboflavin/FMN/FAD (module M00125, partly present)
1) GTP <=> 2,5-Diamino-6-(5-phospho-D-ribosylamino)pyrimidin-4(3H)-one. GTP + 4 H2O <=> Formate + 2,5-Diamino-6-(5-phospho-D-ribosylamino)pyrimidin-4(3H)-one + 2 Orthophosphate (R00425, EC 3.5.4.25). Catalysed by GTP cyclohydrolase II: Halhy_4808, Halhy_6424; 3,4-dihydroxy 2-butanone 4-phosphate synthase / GTP cyclohydrolase II: Halhy_4808, Halhy_5567.
2) 2,5-Diamino-6-(5-phospho-D-ribosylamino)pyrimidin-4(3H)-one <=> 5-Amino-6-(5'-phosphoribosylamino)uracil. 2,5-Diamino-6-(5-phospho-D-ribosylamino)pyrimidin-4(3H)-one + H2O <=> 5-Amino-6-(5'-phosphoribosylamino)uracil + Ammonia (R03459, EC 3.5.4.26). Catalysed by diaminohydroxyphosphoribosylaminopyrimidine deaminase / 5-amino-6-(5-phosphoribosylamino)uracil reductase: Halhy_0071.
3) 5-Amino-6-(5'-phosphoribosylamino)uracil <=> 5-Amino-6-(5'-phospho-D-ribitylamino)uracil. 5-Amino-6-(5'-phospho-D-ribitylamino)uracil + NADP+ <=> 5-Amino-6-(5'-phosphoribosylamino)uracil + NADPH + H+ (R03458, EC 1.1.1.193). Catalysed by diaminohydroxyphosphoribosylaminopyrimidine deaminase / 5-amino-6-(5-phosphoribosylamino)uracil reductase: Halhy_0071.
4) 5-Amino-6-(5'-phospho-D-ribitylamino)uracil <=> 5-Amino-6-(1-D-ribitylamino)uracil. Reaction R07280. No gene is listed for this step.
5) New starting compound: D-Ribulose 5-phosphate <=> L-3,4-Dihydroxybutan-2-one 4-phosphate. D-Ribulose 5-phosphate <=> L-3,4-Dihydroxybutan-2-one 4-phosphate + Formate (R07281, EC 4.1.99.12). Catalysed by 3,4-dihydroxy 2-butanone 4-phosphate synthase / GTP cyclohydrolase II: Halhy_4808, Halhy_5567.
6) 5-Amino-6-(1-D-ribitylamino)uracil + L-3,4-Dihydroxybutan-2-one 4-phosphate <=> 6,7-Dimethyl-8-(D-ribityl)lumazine. 5-Amino-6-(1-D-ribitylamino)uracil + L-3,4-Dihydroxybutan-2-one 4-phosphate <=> 6,7-Dimethyl-8-(D-ribityl)lumazine + 2 H2O + Orthophosphate (R04457, EC 2.5.1.78). Catalysed by 6,7-dimethyl-8-ribityllumazine synthase: Halhy_5566.
7) 6,7-Dimethyl-8-(D-ribityl)lumazine <=> Riboflavin. 2 6,7-Dimethyl-8-(D-ribityl)lumazine <=> Riboflavin + 5-Amino-6-(1-D-ribitylamino)uracil (R00066, EC 2.5.1.9). Catalysed by riboflavin synthase: Halhy_1301.
8) Riboflavin <=> FMN. Reaction R00549. No gene is listed for this step.
9) FMN <=> FAD. Reaction R00161. No gene is listed for this step.

De novo pyrimidine biosynthesis, glutamine (+ PRPP) => UMP (module M00051, partly present)
1) L-Glutamine <=> Carbamoyl phosphate. 2 ATP + L-Glutamine + HCO3- + H2O <=> 2 ADP + Orthophosphate + L-Glutamate + Carbamoyl phosphate (R00575, EC 6.3.5.5). Catalysed by carbamoyl-phosphate synthase large subunit: Halhy_3611; carbamoyl-phosphate synthase small subunit: Halhy_4776.
2) Carbamoyl phosphate <=> N-Carbamoyl-L-aspartate. Carbamoyl phosphate + L-Aspartate <=> Orthophosphate + N-Carbamoyl-L-aspartate (R01397, EC 2.1.3.2). Catalysed by aspartate carbamoyltransferase catalytic subunit: Halhy_0998.
3) N-Carbamoyl-L-aspartate <=> (S)-Dihydroorotate. (S)-Dihydroorotate + H2O <=> N-Carbamoyl-L-aspartate (R01993, EC 3.5.2.3). Catalysed by dihydroorotase: Halhy_0936, Halhy_6071.
4) (S)-Dihydroorotate <=> Orotate. (S)-Dihydroorotate + Quinone <=> Orotate + Hydroquinone (R01868, EC 1.3.5.2). Catalysed by dihydroorotate dehydrogenase: Halhy_3413.
5) Orotate + 5-Phospho-alpha-D-ribose 1-diphosphate <=> Orotidine 5'-phosphate. Orotidine 5'-phosphate + Diphosphate <=> Orotate + 5-Phospho-alpha-D-ribose 1-diphosphate (R01870, EC 2.4.2.10). Catalysed by orotate phosphoribosyltransferase: Halhy_6291.
6) Orotidine 5'-phosphate <=> UMP. Orotidine 5'-phosphate <=> UMP + CO2 (R00965, EC 4.1.1.23). Catalysed by orotidine-5'-phosphate decarboxylase: Halhy_6502.

Pimeloyl-ACP biosynthesis, BioC-BioH pathway, malonyl-ACP => pimeloyl-ACP (module M00572, partly present)
1) Malonyl-[acyl-carrier protein] <=> Malonyl-[acp] methyl ester. Reaction R09543. No gene is listed for this step.
2) Malonyl-[acp] methyl ester <=> 3-Ketoglutaryl-[acp] methyl ester. Malonyl-[acp] methyl ester + Malonyl-[acyl-carrier protein] <=> 3-Ketoglutaryl-[acp] methyl ester + CO2 + Acyl-carrier protein (R10115, EC 2.3.1.179). Catalysed by 3-oxoacyl-[acyl-carrier-protein] synthase II: Halhy_2560.
3) 3-Ketoglutaryl-[acp] methyl ester <=> 3-Hydroxyglutaryl-[acp] methyl ester. 3-Ketoglutaryl-[acp] methyl ester + NADPH + H+ <=> 3-Hydroxyglutaryl-[acp] methyl ester + NADP+ (R10116, EC 1.1.1.100). Catalysed by 3-oxoacyl-[acyl-carrier protein] reductase: Halhy_1942, Halhy_2684, Halhy_3738, Halhy_4502.
4) 3-Hydroxyglutaryl-[acp] methyl ester <=> Enoylglutaryl-[acp] methyl ester. Reaction R10117. No gene is listed for this step.
5) Enoylglutaryl-[acp] methyl ester <=> Glutaryl-[acp] methyl ester. Enoylglutaryl-[acp] methyl ester + NADPH + H+ <=> Glutaryl-[acp] methyl ester + NADP+ (R10118, EC 1.3.1.10). Catalysed by enoyl-[acyl-carrier protein] reductase I: Halhy_4515.
6) Glutaryl-[acp] methyl ester <=> 3-Ketopimeloyl-[acp] methyl ester. Glutaryl-[acp] methyl ester + Malonyl-[acyl-carrier protein] <=> 3-Ketopimeloyl-[acp] methyl ester + CO2 + Acyl-carrier protein (R10119, EC 2.3.1.179). Catalysed by 3-oxoacyl-[acyl-carrier-protein] synthase II: Halhy_2560.
7) 3-Ketopimeloyl-[acp] methyl ester <=> 3-Hydroxypimeloyl-[acp] methyl ester. 3-Ketopimeloyl-[acp] methyl ester + NADPH + H+ <=> 3-Hydroxypimeloyl-[acp] methyl ester + NADP+ (R10120, EC 1.1.1.100). Catalysed by 3-oxoacyl-[acyl-carrier protein] reductase: Halhy_1942, Halhy_2684, Halhy_3738, Halhy_4502.
8) 3-Hydroxypimeloyl-[acp] methyl ester <=> Enoylpimeloyl-[acp] methyl ester. Reaction R10121. No gene is listed for this step.
9) Enoylpimeloyl-[acp] methyl ester <=> Pimeloyl-[acyl-carrier protein] methyl ester. Enoylpimeloyl-[acp] methyl ester + NADPH + H+ <=> Pimeloyl-[acyl-carrier protein] methyl ester + NADP+ (R10122, EC 1.3.1.10). Catalysed by enoyl-[acyl-carrier protein] reductase I: Halhy_4515.
10) Pimeloyl-[acyl-carrier protein] methyl ester <=> Pimeloyl-[acyl-carrier protein]. Reaction R09725. No gene is listed for this step.

Arginine biosynthesis, glutamate => acetylcitrulline => arginine (module M00845, partly present)
1) L-Glutamate <=> N-Acetyl-L-glutamate. Reaction R00259. No gene is listed for this step.
2) N-Acetyl-L-glutamate <=> N-Acetyl-L-glutamate 5-phosphate. ATP + N-Acetyl-L-glutamate <=> ADP + N-Acetyl-L-glutamate 5-phosphate (R02649, EC 2.7.2.8). Catalysed by acetylglutamate kinase: Halhy_2042.
3) N-Acetyl-L-glutamate 5-phosphate <=> N-Acetyl-L-glutamate 5-semialdehyde. N-Acetyl-L-glutamate 5-semialdehyde + Orthophosphate + NADP+ <=> N-Acetyl-L-glutamate 5-phosphate + NADPH + H+ (R03443, EC 1.2.1.38). Catalysed by N-acetyl-gamma-glutamyl-phosphate reductase: Halhy_4192.
4) N-Acetyl-L-glutamate 5-semialdehyde <=> N-Acetylornithine. N-Acetylornithine + 2-Oxoglutarate <=> N-Acetyl-L-glutamate 5-semialdehyde + L-Glutamate (R02283, EC 2.6.1.11). Catalysed by acetylornithine/N-succinyldiaminopimelate aminotransferase: Halhy_4193.
5) N-Acetylornithine + Carbamoyl phosphate <=> N-Acetyl-L-citrulline. Reaction R07245. No gene is listed for this step.
6) N-Acetyl-L-citrulline <=> L-Citrulline. N-Acetyl-L-citrulline + H2O <=> Acetate + L-Citrulline (R09107, EC 3.5.1.16). Catalysed by acetylornithine deacetylase: Halhy_2041.
7) L-Citrulline + L-Aspartate <=> N-(L-Arginino)succinate. ATP + L-Citrulline + L-Aspartate <=> AMP + Diphosphate + N-(L-Arginino)succinate (R01954, EC 6.3.4.5). Catalysed by argininosuccinate synthase: Halhy_4191.
8) N-(L-Arginino)succinate <=> L-Arginine + Fumarate. N-(L-Arginino)succinate <=> Fumarate + L-Arginine (R01086, EC 4.3.2.1). Catalysed by argininosuccinate lyase: Halhy_2040.

UDP-MurNAc biosynthesis, Fru-6P => UDP-MurNAc (module M00995, partly present)
1) D-Fructose 6-phosphate <=> D-Glucosamine 6-phosphate. L-Glutamine + D-Fructose 6-phosphate <=> L-Glutamate + D-Glucosamine 6-phosphate (R00768, EC 2.6.1.16). Catalysed by glutamine---fructose-6-phosphate transaminase (isomerizing): Halhy_2631.
2) D-Glucosamine 6-phosphate <=> alpha-D-Glucosamine 1-phosphate. Reaction R02060. No gene is listed for this step.
3) alpha-D-Glucosamine 1-phosphate <=> N-Acetyl-alpha-D-glucosamine 1-phosphate. Acetyl-CoA + alpha-D-Glucosamine 1-phosphate <=> CoA + N-Acetyl-alpha-D-glucosamine 1-phosphate (R05332, EC 2.3.1.157). Catalysed by bifunctional UDP-N-acetylglucosamine pyrophosphorylase / glucosamine-1-phosphate N-acetyltransferase: Halhy_3600.
4) N-Acetyl-alpha-D-glucosamine 1-phosphate <=> UDP-N-acetyl-alpha-D-glucosamine. UTP + N-Acetyl-alpha-D-glucosamine 1-phosphate <=> Diphosphate + UDP-N-acetyl-alpha-D-glucosamine (R00416, EC 2.7.7.23). Catalysed by bifunctional UDP-N-acetylglucosamine pyrophosphorylase / glucosamine-1-phosphate N-acetyltransferase: Halhy_3600.
5) UDP-N-acetyl-alpha-D-glucosamine <=> UDP-N-acetyl-3-(1-carboxyvinyl)-D-glucosamine. Phosphoenolpyruvate + UDP-N-acetyl-alpha-D-glucosamine <=> UDP-N-acetyl-3-(1-carboxyvinyl)-D-glucosamine + Orthophosphate (R00660, EC 2.5.1.7). Catalysed by UDP-N-acetylglucosamine 1-carboxyvinyltransferase: Halhy_2629.
6) UDP-N-acetyl-3-(1-carboxyvinyl)-D-glucosamine <=> UDP-N-acetylmuramate. UDP-N-acetylmuramate + NAD+ <=> UDP-N-acetyl-3-(1-carboxyvinyl)-D-glucosamine + NADH + H+ (R03191, EC 1.3.1.98). Catalysed by UDP-N-acetylmuramate dehydrogenase: Halhy_5127. Alternatively: UDP-N-acetylmuramate + NADP+ <=> UDP-N-acetyl-3-(1-carboxyvinyl)-D-glucosamine + NADPH + H+ (R03192, EC 1.3.1.98). Catalysed by UDP-N-acetylmuramate dehydrogenase: Halhy_5127.

PreQ1 biosynthesis, GTP => 7-Aminomethyl-7-deazaguanine (module M00988, partly present)
1) GTP <=> Formamidopyrimidine nucleoside triphosphate. Reaction R00428 (Halhy_0838), as in step 1 of module M00126.
2) Formamidopyrimidine nucleoside triphosphate <=> 2,5-Diaminopyrimidine nucleoside triphosphate. Reaction R05046 (Halhy_0838), as in step 2 of module M00126.
3) 2,5-Diaminopyrimidine nucleoside triphosphate <=> 2,5-Diamino-6-(5'-triphosphoryl-3',4'-trihydroxy-2'-oxopentyl)-amino-4-oxopyrimidine. Reaction R05048 (Halhy_0838), as in step 3 of module M00126.
4) 2,5-Diamino-6-(5'-triphosphoryl-3',4'-trihydroxy-2'-oxopentyl)-amino-4-oxopyrimidine <=> 7,8-Dihydroneopterin 3'-triphosphate. Reaction R04639 (Halhy_0838), as in step 4 of module M00126.
5) 7,8-Dihydroneopterin 3'-triphosphate <=> 6-Carboxy-5,6,7,8-tetrahydropterin. 7,8-Dihydroneopterin 3'-triphosphate + H2O <=> 6-Carboxy-5,6,7,8-tetrahydropterin + Acetaldehyde + Triphosphate (R09959, EC 4.1.2.50). Catalysed by 6-pyruvoyltetrahydropterin/6-carboxytetrahydropterin synthase: Halhy_4852.
6) 6-Carboxy-5,6,7,8-tetrahydropterin <=> 7-Carboxy-7-carbaguanine. 6-Carboxy-5,6,7,8-tetrahydropterin <=> 7-Carboxy-7-carbaguanine + Ammonia (R10002, EC 4.3.99.3). Catalysed by 7-carboxy-7-deazaguanine synthase: Halhy_0352.
7) 7-Carboxy-7-carbaguanine <=> 7-Cyano-7-carbaguanine. Reaction R09978. No gene is listed for this step.
8) 7-Cyano-7-carbaguanine <=> 7-Aminomethyl-7-carbaguanine. Reaction R07605. No gene is listed for this step.

Shikimate pathway, phosphoenolpyruvate + erythrose-4P => chorismate (module M00022, partly present)
1) Phosphoenolpyruvate + D-Erythrose 4-phosphate <=> 2-Dehydro-3-deoxy-D-arabino-heptonate 7-phosphate. Reaction R01826. No gene is listed for this step.
2) 2-Dehydro-3-deoxy-D-arabino-heptonate 7-phosphate <=> 3-Dehydroquinate. 2-Dehydro-3-deoxy-D-arabino-heptonate 7-phosphate <=> 3-Dehydroquinate + Orthophosphate (R03083, EC 4.2.3.4). Catalysed by 3-dehydroquinate synthase: Halhy_3620.
3) 3-Dehydroquinate <=> 3-Dehydroshikimate. 3-Dehydroquinate <=> 3-Dehydroshikimate + H2O (R03084, EC 4.2.1.10). Catalysed by 3-dehydroquinate dehydratase II: Halhy_2770.
4) 3-Dehydroshikimate <=> Shikimate. Reaction R02413. No gene is listed for this step.
5) Shikimate <=> Shikimate 3-phosphate. ATP + Shikimate <=> ADP + Shikimate 3-phosphate (R02412, EC 2.7.1.71). Catalysed by shikimate kinase: Halhy_5946.
6) Shikimate 3-phosphate <=> 5-O-(1-Carboxyvinyl)-3-phosphoshikimate. Phosphoenolpyruvate + Shikimate 3-phosphate <=> Orthophosphate + 5-O-(1-Carboxyvinyl)-3-phosphoshikimate (R03460, EC 2.5.1.19). Catalysed by 3-phosphoshikimate 1-carboxyvinyltransferase: Halhy_3795.
7) 5-O-(1-Carboxyvinyl)-3-phosphoshikimate <=> Chorismate. 5-O-(1-Carboxyvinyl)-3-phosphoshikimate <=> Chorismate + Orthophosphate (R01714, EC 4.2.3.5). Catalysed by chorismate synthase: Halhy_5525.

Glucuronate degradation, glucuronate => pyruvate + glyceraldehyde-3P (module M00061, partly present)
1) D-Glucuronate <=> D-Fructuronate (R01482, EC 5.3.1.12). Catalysed by glucuronate isomerase: Halhy_4400.
2) D-Fructuronate <=> D-Mannonate. Reaction R02454. No gene is listed for this step.
3) D-Mannonate <=> 2-Dehydro-3-deoxy-D-gluconate. D-Mannonate <=> 2-Dehydro-3-deoxy-D-gluconate + H2O (R05606, EC 4.2.1.8). Catalysed by mannonate dehydratase: Halhy_1062, Halhy_6249.
4) 2-Dehydro-3-deoxy-D-gluconate <=> 2-Dehydro-3-deoxy-6-phospho-D-gluconate. Reaction R01541 (Halhy_4401), as in step 4 of module M00631.
5) 2-Dehydro-3-deoxy-6-phospho-D-gluconate <=> Pyruvate + D-Glyceraldehyde 3-phosphate. Reaction R05605 (Halhy_4402), as in step 5 of module M00631.

Tyrosine degradation, tyrosine => homogentisate (module M00044, partly present)
1) L-Tyrosine <=> 3-(4-Hydroxyphenyl)pyruvate. L-Tyrosine + 2-Oxoglutarate <=> 3-(4-Hydroxyphenyl)pyruvate + L-Glutamate (R00734, EC 2.6.1.1, 2.6.1.9). Catalysed by aspartate aminotransferase: Halhy_0199, Halhy_6152; histidinol-phosphate aminotransferase: Halhy_3197, Halhy_3419, Halhy_5011.
2) 3-(4-Hydroxyphenyl)pyruvate <=> Homogentisate. 3-(4-Hydroxyphenyl)pyruvate + Oxygen <=> Homogentisate + CO2 (R02521, EC 1.13.11.27). Catalysed by 4-hydroxyphenylpyruvate dioxygenase: Halhy_5523.
3) Homogentisate <=> 4-Maleylacetoacetate. Homogentisate + Oxygen <=> 4-Maleylacetoacetate (R02519, EC 1.13.11.5). Catalysed by homogentisate 1,2-dioxygenase: Halhy_2018.
4) 4-Maleylacetoacetate <=> 4-Fumarylacetoacetate. Reaction R03181. No gene is listed for this step.
5) 4-Fumarylacetoacetate <=> Acetoacetate + Fumarate. Acetoacetate + Fumarate <=> 4-Fumarylacetoacetate + H2O (R01364, EC 3.7.1.2). Catalysed by fumarylacetoacetase: Halhy_2019.

Pantothenate biosynthesis, valine/L-aspartate => pantothenate (module M00119, partly present)
1) L-Valine <=> 3-Methyl-2-oxobutanoic acid. Reaction R01214 (Halhy_5627, Halhy_6523), as in step 5 of module M00019.
2) 3-Methyl-2-oxobutanoic acid <=> 2-Dehydropantoate. 5,10-Methylenetetrahydrofolate + 3-Methyl-2-oxobutanoic acid + H2O <=> Tetrahydrofolate + 2-Dehydropantoate (R01226, EC 2.1.2.11). Catalysed by 3-methyl-2-oxobutanoate hydroxymethyltransferase: Halhy_6178.
3) 2-Dehydropantoate <=> (R)-Pantoate. Reaction R02472. No gene is listed for this step.
4) New starting compound: L-Aspartate <=> beta-Alanine. L-Aspartate <=> beta-Alanine + CO2 (R00489, EC 4.1.1.11). Catalysed by aspartate 1-decarboxylase: Halhy_3377.
5) (R)-Pantoate + beta-Alanine <=> Pantothenate. ATP + (R)-Pantoate + beta-Alanine <=> AMP + Diphosphate + Pantothenate (R02473, EC 6.3.2.1). Catalysed by pantoate--beta-alanine ligase: Halhy_2634.

C5 isoprenoid biosynthesis, mevalonate pathway (module M00095, partly present)
1) Acetyl-CoA <=> Acetoacetyl-CoA. Reaction R00238 (Halhy_0418, Halhy_1361, Halhy_5377), as in step 28 of module M00087.
2) Acetoacetyl-CoA + Acetyl-CoA <=> (S)-3-Hydroxy-3-methylglutaryl-CoA. Reaction R01978. No gene is listed for this step.
3) (S)-3-Hydroxy-3-methylglutaryl-CoA <=> (R)-Mevalonate. Reaction R02082. No gene is listed for this step.
4) (R)-Mevalonate <=> (R)-5-Phosphomevalonate. ATP + (R)-Mevalonate <=> ADP + (R)-5-Phosphomevalonate (R02245, EC 2.7.1.36). Catalysed by mevalonate kinase: Halhy_3338.
5) (R)-5-Phosphomevalonate <=> (R)-5-Diphosphomevalonate. Reaction R03245. No gene is listed for this step.
6) (R)-5-Diphosphomevalonate <=> Isopentenyl diphosphate. ATP + (R)-5-Diphosphomevalonate <=> ADP + Orthophosphate + Isopentenyl diphosphate + CO2 (R01121, EC 4.1.1.33). Catalysed by diphosphomevalonate decarboxylase: Halhy_2997.
7) Isopentenyl diphosphate <=> Dimethylallyl diphosphate (R01123, EC 5.3.3.2). Catalysed by isopentenyl-diphosphate Delta-isomerase: Halhy_4186.

Molybdenum cofactor biosynthesis, GTP => molybdenum cofactor (module M00880, partly present)
1) GTP <=> (8S)-3',8-Cyclo-7,8-dihydroguanosine 5'-triphosphate. GTP + S-Adenosyl-L-methionine + Reduced acceptor <=> (8S)-3',8-Cyclo-7,8-dihydroguanosine 5'-triphosphate + 5'-Deoxyadenosine + L-Methionine + Acceptor (R09394, EC 4.1.99.22). Catalysed by GTP 3',8-cyclase: Halhy_1976.
2) (8S)-3',8-Cyclo-7,8-dihydroguanosine 5'-triphosphate <=> Precursor Z. (8S)-3',8-Cyclo-7,8-dihydroguanosine 5'-triphosphate + H2O <=> Precursor Z + Diphosphate (R11372, EC 4.6.1.17). Catalysed by cyclic pyranopterin monophosphate synthase: Halhy_1974.
3) Precursor Z <=> Molybdopterin. Precursor Z + 2 Thiocarboxy-[sulfur-carrier protein] <=> Molybdopterin + 2 Sulfur-carrier protein (R09395, EC 2.8.1.12). Catalysed by molybdopterin synthase catalytic subunit: Halhy_4056.
4) Molybdopterin <=> Adenylated molybdopterin. Reaction R09726. No gene is listed for this step.
5) Adenylated molybdopterin <=> Molybdoenzyme molybdenum cofactor. Adenylated molybdopterin + Molybdate <=> Molybdoenzyme molybdenum cofactor + AMP + H2O (R09735, EC 2.10.1.1). Catalysed by molybdopterin molybdotransferase: Halhy_6364.

Adenine ribonucleotide degradation, AMP => Urate (module M00958, partly present)
1) AMP <=> IMP. Reaction R00181. No gene is listed for this step.
2) IMP <=> Inosine. IMP + H2O <=> Inosine + Orthophosphate (R01126, EC 3.1.3.5). Catalysed by 5'-nucleotidase: Halhy_3498, Halhy_6128; 5'-nucleotidase: Halhy_6026; 5'/3'-nucleotidase: Halhy_5066; 5'-nucleotidase / UDP-sugar diphosphatase: Halhy_1604.
3) From the substrate of step 1: AMP <=> Adenosine. AMP + H2O <=> Adenosine + Orthophosphate (R00183, EC 3.1.3.5). Catalysed by 5'-nucleotidase: Halhy_3498, Halhy_6128; 5'-nucleotidase: Halhy_6026; 5'/3'-nucleotidase: Halhy_5066; 5'-nucleotidase / UDP-sugar diphosphatase: Halhy_1604.
4) Adenosine <=> Inosine. Adenosine + H2O <=> Inosine + Ammonia (R01560, EC 3.5.4.4). Catalysed by adenosine deaminase: Halhy_5770, Halhy_6274; purine-nucleoside/S-methyl-5'-thioadenosine phosphorylase / adenosine deaminase: Halhy_3074.
5) Inosine <=> Hypoxanthine. Inosine + Orthophosphate <=> Hypoxanthine + alpha-D-Ribose 1-phosphate (R01863, EC 2.4.2.1). Catalysed by purine-nucleoside phosphorylase: Halhy_2496; purine-nucleoside/S-methyl-5'-thioadenosine phosphorylase / adenosine deaminase: Halhy_3074.
6) Hypoxanthine <=> Xanthine. Reaction R01768 or R01769. No gene is listed for this step.
7) Xanthine <=> Urate. Reaction R02103 or R02107. No gene is listed for this step.

UDP-ManNAc3NAcA biosynthesis, UDP-GlcNAc => UDP-ManNAc3NAcA (module M01035, partly present)
1) UDP-N-acetyl-alpha-D-glucosamine <=> UDP-N-acetyl-2-amino-2-deoxy-D-glucuronate. UDP-N-acetyl-alpha-D-glucosamine + 2 NAD+ + H2O <=> UDP-N-acetyl-2-amino-2-deoxy-D-glucuronate + 2 NADH + 2 H+ (R00421, EC 1.1.1.136). Catalysed by UDP-N-acetyl-D-glucosamine/UDP-N-acetyl-D-galactosamine dehydrogenase: Halhy_5450.
2) UDP-N-acetyl-2-amino-2-deoxy-D-glucuronate <=> UDP-2-acetamido-2-deoxy-alpha-D-ribo-hex-3-uluronate. UDP-N-acetyl-2-amino-2-deoxy-D-glucuronate + NAD+ <=> UDP-2-acetamido-2-deoxy-alpha-D-ribo-hex-3-uluronate + NADH + H+ (R10140, EC 1.1.1.335). Catalysed by UDP-N-acetyl-2-amino-2-deoxyglucuronate dehydrogenase: Halhy_2761.
3) UDP-2-acetamido-2-deoxy-alpha-D-ribo-hex-3-uluronate <=> UDP-2-acetamido-3-amino-2,3-dideoxy-alpha-D-glucuronate. UDP-2-acetamido-2-deoxy-alpha-D-ribo-hex-3-uluronate + L-Glutamate <=> UDP-2-acetamido-3-amino-2,3-dideoxy-alpha-D-glucuronate + 2-Oxoglutarate (R10141, EC 2.6.1.98). Catalysed by UDP-2-acetamido-2-deoxy-ribo-hexuluronate aminotransferase: Halhy_3409.
4) UDP-2-acetamido-3-amino-2,3-dideoxy-alpha-D-glucuronate <=> UDP-2,3-diacetamido-2,3-dideoxy-alpha-D-glucuronate. Acetyl-CoA + UDP-2-acetamido-3-amino-2,3-dideoxy-alpha-D-glucuronate <=> CoA + UDP-2,3-diacetamido-2,3-dideoxy-alpha-D-glucuronate (R10100, EC 2.3.1.201). Catalysed by UDP-2-acetamido-3-amino-2,3-dideoxy-glucuronate N-acetyltransferase: Halhy_2760.
5) UDP-2,3-diacetamido-2,3-dideoxy-alpha-D-glucuronate <=> UDP-2,3-diacetamido-2,3-dideoxy-alpha-D-mannuronate. Reaction R09600. No gene is listed for this step.

Phenylalanine biosynthesis, chorismate => phenylpyruvate => phenylalanine (module M00024, partly present)
1) Chorismate <=> Prephenate (R01715, EC 5.4.99.5). Catalysed by chorismate mutase: Halhy_0625.
2) Prephenate <=> Phenylpyruvate. Prephenate <=> Phenylpyruvate + H2O + CO2 (R01373, EC 4.2.1.51). Catalysed by prephenate dehydratase: Halhy_0622.
3) Phenylpyruvate <=> L-Phenylalanine. L-Phenylalanine + 2-Oxoglutarate <=> Phenylpyruvate + L-Glutamate (R00694, EC 2.6.1.1, 2.6.1.9). Catalysed by aspartate aminotransferase: Halhy_0199, Halhy_6152; histidinol-phosphate aminotransferase: Halhy_3197, Halhy_3419, Halhy_5011.

GABA (gamma-Aminobutyrate) shunt (module M00027, partly present)
1) L-Glutamate <=> 4-Aminobutanoate. Reaction R00261. No gene is listed for this step.
2) 4-Aminobutanoate <=> Succinate semialdehyde. 4-Aminobutanoate + 2-Oxoglutarate <=> Succinate semialdehyde + L-Glutamate (R01648, EC 2.6.1.19). Catalysed by 4-aminobutyrate aminotransferase / (S)-3-amino-2-methylpropionate transaminase / 5-aminovalerate transaminase: Halhy_1590, Halhy_1593.
3) Succinate semialdehyde <=> Succinate. Succinate semialdehyde + NAD+ + H2O <=> Succinate + NADH + H+ (R00713, EC 1.2.1.16). Catalysed by succinate-semialdehyde dehydrogenase / glutarate-semialdehyde dehydrogenase: Halhy_1592, Halhy_5184. Alternatively: Succinate semialdehyde + NADP+ + H2O <=> Succinate + NADPH + H+ (R00714, EC 1.2.1.16, 1.2.1.79). Catalysed by succinate-semialdehyde dehydrogenase / glutarate-semialdehyde dehydrogenase: Halhy_1592, Halhy_5184.

Propanoyl-CoA metabolism, propanoyl-CoA => succinyl-CoA (module M00741, partly present)
1) Propanoyl-CoA <=> (S)-Methylmalonyl-CoA. ATP + Propanoyl-CoA + HCO3- <=> ADP + Orthophosphate + (S)-Methylmalonyl-CoA (R01859, EC 6.4.1.3). Catalysed by propionyl-CoA carboxylase beta subunit: Halhy_0198.
2) (S)-Methylmalonyl-CoA <=> (R)-Methylmalonyl-CoA. (R)-Methylmalonyl-CoA <=> (S)-Methylmalonyl-CoA (R02765, EC 5.1.99.1). Catalysed by methylmalonyl-CoA/ethylmalonyl-CoA epimerase: Halhy_4164.
3) (R)-Methylmalonyl-CoA <=> Succinyl-CoA (R00833, EC 5.4.99.2). Catalysed by methylmalonyl-CoA mutase: Halhy_1349, Halhy_3506.

Betaine degradation, bacteria, betaine => pyruvate (module M00975, partly present)
1) Betaine <=> N,N-Dimethylglycine. Reaction R13016. No gene is listed for this step.
2) N,N-Dimethylglycine <=> Sarcosine. Reaction R01564 or R01565 or R13028. No gene is listed for this step.
3) Sarcosine <=> Glycine. Sarcosine + H2O + Oxygen <=> Glycine + Formaldehyde + Hydrogen peroxide (R00610, EC 1.5.3.1). Catalysed by sarcosine oxidase: Halhy_2061.
4) Glycine <=> L-Serine. Reaction R00945 (Halhy_2715), as in step 1 of module M00140.
5) L-Serine <=> Pyruvate. L-Serine <=> Pyruvate + Ammonia (R00220, EC 4.3.1.17). Catalysed by L-serine dehydratase: Halhy_0880, Halhy_3951.

Hydroxyproline degradation, trans-4-hydroxy-L-proline => 2-oxoglutarate (module M00948, partly present)
1) Hydroxyproline <=> cis-4-Hydroxy-D-proline (R03296, EC 5.1.1.8). Catalysed by 4-hydroxyproline epimerase: Halhy_1216.
2) cis-4-Hydroxy-D-proline <=> 1-Pyrroline-4-hydroxy-2-carboxylate. Reaction R11428. No gene is listed for this step.
3) 1-Pyrroline-4-hydroxy-2-carboxylate <=> 2,5-Dioxopentanoate. 1-Pyrroline-4-hydroxy-2-carboxylate + H2O <=> 2,5-Dioxopentanoate + Ammonia (R02280, EC 3.5.4.22). Catalysed by 1-pyrroline-4-hydroxy-2-carboxylate deaminase: Halhy_1214.
4) 2,5-Dioxopentanoate <=> 2-Oxoglutarate. 2,5-Dioxopentanoate + NADP+ + H2O <=> 2-Oxoglutarate + NADPH + H+ (R00264, EC 1.2.1.26, 1.2.1.3). Catalysed by aldehyde dehydrogenase (NAD+): Halhy_4468; 2,5-dioxopentanoate dehydrogenase: Halhy_1215.

Serine biosynthesis, glycerate-3P => serine (module M00020, partly present)
1) 3-Phospho-D-glycerate <=> 3-Phosphonooxypyruvate. 3-Phospho-D-glycerate + NAD+ <=> 3-Phosphonooxypyruvate + NADH + H+ (R01513, EC 1.1.1.95). Catalysed by D-3-phosphoglycerate dehydrogenase / 2-oxoglutarate reductase: Halhy_2205, Halhy_3615, Halhy_5552.
2) 3-Phosphonooxypyruvate <=> O-Phospho-L-serine. O-Phospho-L-serine + 2-Oxoglutarate <=> 3-Phosphonooxypyruvate + L-Glutamate (R04173, EC 2.6.1.52). Catalysed by phosphoserine aminotransferase: Halhy_3493, Halhy_6497.
3) O-Phospho-L-serine <=> L-Serine. Reaction R00582. No gene is listed for this step.

GABA biosynthesis, eukaryotes, putrescine => GABA (module M00135, partly present)
1) Putrescine <=> N-Acetylputrescine. Reaction R01156. No gene is listed for this step.
2) N-Acetylputrescine <=> N4-Acetylaminobutanal. N-Acetylputrescine + H2O + Oxygen <=> N4-Acetylaminobutanal + Ammonia + Hydrogen peroxide (R04025, EC 1.4.3.4). Catalysed by monoamine oxidase: Halhy_4666.
3) N4-Acetylaminobutanal <=> 4-Acetamidobutanoate. N4-Acetylaminobutanal + NAD+ + H2O <=> 4-Acetamidobutanoate + NADH + H+ (R05050, EC 1.2.1.3). Catalysed by aldehyde dehydrogenase (NAD+): Halhy_4468.
4) 4-Acetamidobutanoate <=> 4-Aminobutanoate. Reaction R01987. No gene is listed for this step.

Assimilatory nitrate reduction, nitrate => ammonia (module M00531, partly present)
1) Nitrate <=> Nitrite. Nitrite + H2O + 2 Oxidized ferredoxin <=> Nitrate + 2 Reduced ferredoxin (R00791, EC 1.7.7.2). Catalysed by ferredoxin-nitrate reductase: Halhy_4599.
2) Nitrite <=> Ammonia. Ammonia + 3 NAD+ + 2 H2O <=> Nitrite + 3 NADH + 3 H+ (R00787, EC 1.7.1.15). Catalysed by nitrite reductase (NADH) large subunit: Halhy_4255; nitrite reductase (NADH) small subunit: Halhy_4254.

Guanine ribonucleotide degradation, GMP => Urate (module M00959, partly present)
1) GMP <=> Guanosine. GMP + H2O <=> Guanosine + Orthophosphate (R01227, EC 3.1.3.5). Catalysed by 5'-nucleotidase: Halhy_3498, Halhy_6128; 5'-nucleotidase: Halhy_6026; 5'/3'-nucleotidase: Halhy_5066; 5'-nucleotidase / UDP-sugar diphosphatase: Halhy_1604.
2) Guanosine <=> Guanine. Guanosine + Orthophosphate <=> Guanine + alpha-D-Ribose 1-phosphate (R02147, EC 2.4.2.1). Catalysed by purine-nucleoside phosphorylase: Halhy_2496; purine-nucleoside/S-methyl-5'-thioadenosine phosphorylase / adenosine deaminase: Halhy_3074.
3) Guanine <=> Xanthine. Reaction R01676. No gene is listed for this step.
4) Xanthine <=> Urate. Reaction R02103 or R02107. No gene is listed for this step.

GDP-DDmanHep biosynthesis, sedoheptulose-7P => GDP-DDmanHep (module M01028, partly present)
1) Sedoheptulose 7-phosphate <=> D-glycero-alpha-D-manno-Heptose 7-phosphate (R09769, EC 5.3.1.28). Catalysed by D-sedoheptulose 7-phosphate isomerase: Halhy_0942, Halhy_3742.
2) D-glycero-alpha-D-manno-Heptose 7-phosphate <=> D-glycero-alpha-D-manno-Heptose 1,7-bisphosphate. Reaction R09770. No gene is listed for this step.
3) D-glycero-alpha-D-manno-Heptose 1,7-bisphosphate <=> D-glycero-alpha-D-manno-Heptose 1-phosphate. D-glycero-alpha-D-manno-Heptose 1,7-bisphosphate + H2O <=> D-glycero-alpha-D-manno-Heptose 1-phosphate + Orthophosphate (R09771, EC 3.1.3.83). Catalysed by D-glycero-D-manno-heptose 1,7-bisphosphate phosphatase: Halhy_0365.
4) D-glycero-alpha-D-manno-Heptose 1-phosphate <=> GDP-D-glycero-alpha-D-manno-heptose. Reaction R09772. No gene is listed for this step.

CDP-Abe biosynthesis, Glc-1P => CDP-Abe (module M01030, partly present)
1) D-Glucose 1-phosphate <=> CDP-glucose. CTP + D-Glucose 1-phosphate <=> Diphosphate + CDP-glucose (R00956, EC 2.7.7.33). Catalysed by glucose-1-phosphate cytidylyltransferase: Halhy_5449.
2) CDP-glucose <=> CDP-4-dehydro-6-deoxy-D-glucose. CDP-glucose <=> CDP-4-dehydro-6-deoxy-D-glucose + H2O (R02426, EC 4.2.1.45). Catalysed by CDP-glucose 4,6-dehydratase: Halhy_5446.
3) CDP-4-dehydro-6-deoxy-D-glucose <=> CDP-4-dehydro-3,6-dideoxy-D-glucose. Reaction R03391 or R03392. No gene is listed for this step.
4) CDP-4-dehydro-3,6-dideoxy-D-glucose <=> CDP-abequose. Reaction R08711. No gene is listed for this step.

Lutein biosynthesis, plants, lycopene => lutein (module M01040, partly present)
1) Lycopene <=> delta-Carotene. Reaction R06963. No gene is listed for this step.
2) delta-Carotene <=> alpha-Carotene (R06962, EC 5.5.1.19). Catalysed by lycopene beta-cyclase: Halhy_1747.
3) alpha-Carotene <=> Zeinoxanthin. alpha-Carotene + 2 Reduced ferredoxin + H+ + Oxygen <=> Zeinoxanthin + 2 Oxidized ferredoxin + H2O (R07530, EC 1.14.15.24). Catalysed by beta-carotene 3-hydroxylase: Halhy_4786.
4) Zeinoxanthin <=> Lutein. Reaction R07531. No gene is listed for this step.

UDP-MurNAc biosynthesis, anhMurNAc => UDP-MurNAc (module M00996, partly present)
1) 1,6-Anhydro-N-acetyl-beta-muramate <=> N-Acetylmuramic acid 6-phosphate. ATP + 1,6-Anhydro-N-acetyl-beta-muramate + H2O <=> ADP + N-Acetylmuramic acid 6-phosphate (R12755, EC 2.7.1.170). Catalysed by anhydro-N-acetylmuramic acid kinase: Halhy_2649.
2) N-Acetylmuramic acid 6-phosphate <=> N-Acetylmuramate. Reaction R11785. No gene is listed for this step.
3) N-Acetylmuramate <=> N-Acetylmuramic acid alpha-1-phosphate. N-Acetylmuramate + ATP <=> N-Acetylmuramic acid alpha-1-phosphate + ADP (R11024, EC 2.7.1.221). Catalysed by N-acetylmuramate 1-kinase: Halhy_3401.
4) N-Acetylmuramic acid alpha-1-phosphate <=> UDP-N-acetylmuramate. Reaction R11025. No gene is listed for this step.
